Glycolysis/gluconeogenesis in Enterococcus faecium E2297
Subsystem of AGORA2 Enterococcus faecium E2297, a genome-scale metabolic model of Enterococcus faecium E2297, version 2.01. It holds 29 reactions and 42 genes.

1. 6-phospho-beta-glucosidase, EC 3.2.1.86
   H2O + Salicin 6-phosphate → 2-(Hydroxymethyl)phenol + D-Glucose 6-phosphate  (cytosol)
   Genes: OKG_RS06085 or OKG_RS07040 or OKG_RS14880 or OKG_RS17345 or OKG_RS06070 or OKG_RS17340
   MetaNetX MNXR68225

2. alpha-D-Glucose 6-phosphate ketol-isomerase, EC 5.3.1.9
   D-Glucose 6-phosphate ⇌ beta-D-glucose 6-phosphate  (cytosol)
   Genes: OKG_RS11665
   MetaNetX MNXR69084

3. beta-D-Glucose 6-phosphate ketol-isomerase, EC 5.3.1.9
   beta-D-glucose 6-phosphate ⇌ D-Fructose 6-phosphate  (cytosol)
   Genes: OKG_RS11665
   MetaNetX MNXR82946

4. Phosphofructokinase, EC 2.7.1.11
   ATP + D-Fructose 6-phosphate → ADP + D-Fructose 1,6-bisphosphate + H+  (cytosol)
   Genes: 1138920.3.1420_22.peg
   MetaNetX MNXR102507

5. Fructose-Bisphosphate Aldolase, EC 4.1.2.13
   D-Fructose 1,6-bisphosphate ⇌ Dihydroxyacetone phosphate + Glyceraldehyde 3-phosphate  (cytosol)
   Genes: 1138920.3.128_5.peg or 1138920.3.474_5.peg
   Rhea 14732; KEGG R01068; MetaNetX MNXR99459

6. Triose-Phosphate Isomerase, EC 5.3.1.1
   Dihydroxyacetone phosphate ⇌ Glyceraldehyde 3-phosphate  (cytosol)
   Genes: 1138920.3.1144_45.peg
   KEGG R01015; MetaNetX MNXR104918

7. Glyceraldehyde-3-Phosphate Dehydrogenase, EC 1.2.1.12, 1.2.1.59
   Glyceraldehyde 3-phosphate + NAD+ + phosphate ⇌ 3-Phospho-D-glyceroyl phosphate + H+ + NADH  (cytosol)
   Genes: 1138920.3.1142_11.peg or 1138920.3.755_11.peg
   Rhea 10303; KEGG R01061; MetaNetX MNXR100040

8. Phosphoglycerate Kinase, EC 2.7.2.3
   3-Phospho-D-glycerate + ATP ⇌ 3-Phospho-D-glyceroyl phosphate + ADP  (cytosol)
   Genes: 1138920.3.1143_30.peg
   Rhea 14804; KEGG R01512; MetaNetX MNXR102538

9. Fructose-Bisphosphatase, EC 3.1.3.11
   D-Fructose 1,6-bisphosphate + H2O → D-Fructose 6-phosphate + phosphate  (cytosol)
   Genes: 1138920.3.1113_9.peg
   MetaNetX MNXR99465

10. Glucose-6-Phosphate Isomerase, EC 5.3.1.9
   D-Glucose 6-phosphate ⇌ D-Fructose 6-phosphate  (cytosol)
   Genes: 1138920.3.1232_27.peg
   MetaNetX MNXR102535

11. phosphoglucomutase, EC 5.4.2.2
   beta D-Glucose 1-phosphate ⇌ beta-D-glucose 6-phosphate  (cytosol)
   Genes: OKG_RS10680 or OKG_RS04900 or OKG_RS15435 or OKG_RS13745 or OKG_RS05895
   MetaNetX MNXR6562

12. Phosphoglucomutase, EC 5.4.2.2, 5.4.2.5, 5.4.2.8
   D-Glucose 1-phosphate ⇌ D-Glucose 6-phosphate  (cytosol)
   Genes: OKG_RS17355
   KEGG R08639; MetaNetX MNXR102548

13. Salicin 6 phosphate glucohydrolase, EC 3.2.1.86
   H2O + Salicin 6-phosphate → 2-(Hydroxymethyl)phenol + beta-D-glucose 6-phosphate  (cytosol)
   Genes: OKG_RS06070 or OKG_RS17340 or OKG_RS14880 or OKG_RS07040 or OKG_RS17345 or OKG_RS06085
   MetaNetX MNXR54928

14. Arbutin 6-phosphate glucohydrolase, EC 3.2.1.86
   Arbutin 6-phosphate + H2O → D-Glucose 6-phosphate + Hydroquinone  (cytosol)
   Genes: OKG_RS06085 or OKG_RS07040 or OKG_RS14880 or OKG_RS17345 or OKG_RS06070 or OKG_RS17340
   MetaNetX MNXR80352

15. Arbutin 6-phosphate glucohydrolase, EC 3.2.1.86
   Arbutin 6-phosphate + H2O → beta-D-glucose 6-phosphate + Hydroquinone  (cytosol)
   Genes: OKG_RS17340 or OKG_RS06070 or OKG_RS06085 or OKG_RS17345 or OKG_RS07040 or OKG_RS14880
   MetaNetX MNXR79708

16. Acetyl Coenzyme A Synthetase, EC 6.2.1.1
   Acetate + ATP + CoA → Acetyl-CoA + AMP + Diphosphate  (cytosol)
   Rhea 23179; KEGG R00235; MetaNetX MNXR95413

17. pyruvate dehydrogenase (dihydrolipoamide) reversible, EC 2.3.1.12
   S-Acetyldihydrolipoamide + CoA ⇌ Acetyl-CoA + dihydrolipoamide  (cytosol)
   Genes: OKG_RS09740 or OKG_RS09745
   MetaNetX MNXR55828

18. pyruvate dehydrogenase (dihydrolipoamide dehydrogenase), EC 1.8.1.4
   dihydrolipoamide + NAD+ → H+ + lipoamide + NADH  (cytosol)
   Genes: OKG_RS09735 or OKG_RS05435
   MetaNetX MNXR55548

19. alcohol dehydrogenase (ethanol), EC 1.1.1.1, 1.1.1.71
   Ethanol + NAD+ ⇌ Acetaldehyde + H+ + NADH  (cytosol)
   Genes: OKG_RS14855 or OKG_RS12895
   Rhea 25293; KEGG R00754; MetaNetX MNXR95725

20. 6-phospho-beta-glucosidase, EC 3.2.1.86
   6-Phospho-beta-D-glucosyl-(1,4)-D-glucose + H2O → D-Glucose 6-phosphate + D-glucose  (cytosol)
   Genes: OKG_RS06070 or OKG_RS17340 or OKG_RS07040 or OKG_RS14880 or OKG_RS17345 or OKG_RS06085
   MetaNetX MNXR93692

21. aldose 1-epimerase (glucose), reversible, EC 5.1.3.3
   beta D-glucose ⇌ D-glucose  (cytosol)
   Genes: OKG_RS05745 or OKG_RS05540 or OKG_RS05900
   MetaNetX MNXR93728

22. Hexokinase (D-Glucose:ATP), EC 2.7.1.1, 2.7.1.2
   ATP + D-glucose → ADP + D-Glucose 6-phosphate + H+  (cytosol)
   Genes: OKG_RS16330
   Rhea 17828; KEGG R00299; MetaNetX MNXR100612

23. Enolase, EC 4.2.1.11
   D-Glycerate 2-phosphate ⇌ H2O + Phosphoenolpyruvate  (cytosol)
   Genes: 1138920.3.1145_3.peg
   Rhea 10167; KEGG R00658; MetaNetX MNXR97932

24. Pyruvate Kinase, EC 2.7.1.40
   ADP + H+ + Phosphoenolpyruvate → ATP + Pyruvate  (cytosol)
   Genes: 1138920.3.1421_36.peg
   Rhea 18160; KEGG R00200; MetaNetX MNXR103371

25. L-Lactate Dehydrogenase, EC 1.1.1.27
   L-lactate + NAD+ ⇌ H+ + NADH + Pyruvate  (cytosol)
   Genes: OKG_RS16170 or OKG_RS09000
   Rhea 23447; KEGG R00703; MetaNetX MNXR101040

26. fructose-1-phosphate kinase, EC 2.7.1.56
   ATP + D-Fructose 1-phosphate → ADP + D-Fructose 1,6-bisphosphate + H+  (cytosol)
   Genes: OKG_RS07475 and (OKG_RS16765 or OKG_RS07475)
   MetaNetX MNXR2301

27. ATPD-glucose 6-phosphotransferase, EC 2.7.1.1
   ATP + beta D-glucose → ADP + beta-D-glucose 6-phosphate + H+  (cytosol)
   Genes: OKG_RS16330
   MetaNetX MNXR5673

28. Phosphofructokinase, EC 2.7.1.11
   ATP + D-Tagatose 6-phosphate → ADP + H+ + D-Tagatose 1,6-biphosphate  (cytosol)
   Genes: (OKG_RS07475 and (OKG_RS07475 or OKG_RS16765)) or OKG_RS12550
   MetaNetX MNXR4173

29. Phosphoglycerate Mutase, EC 5.4.2.1, 5.4.2.11, 5.4.2.12
   D-Glycerate 2-phosphate ⇌ 3-Phospho-D-glycerate  (cytosol)
   Genes: 1138920.3.1643_33.peg or 1138920.3.196_33.peg or 1138920.3.2338_33.peg
   Rhea 15904; KEGG R01518; MetaNetX MNXR102547

Genes: OKG_RS06085, OKG_RS07040, OKG_RS14880, OKG_RS17345, OKG_RS06070, OKG_RS17340, OKG_RS14855, OKG_RS12895, 1138920.3.1145_3.peg, 1138920.3.128_5.peg, 1138920.3.474_5.peg, 1138920.3.1113_9.peg, OKG_RS07475, OKG_RS16765, OKG_RS11665, OKG_RS05745, OKG_RS05540, OKG_RS05900, 1138920.3.1142_11.peg, 1138920.3.755_11.peg, OKG_RS16330, OKG_RS16170, OKG_RS09000, OKG_RS09740, OKG_RS09745, OKG_RS09735, OKG_RS05435, 1138920.3.1420_22.peg, OKG_RS12550, 1138920.3.1232_27.peg, 1138920.3.1143_30.peg, 1138920.3.1643_33.peg, 1138920.3.196_33.peg, 1138920.3.2338_33.peg, OKG_RS17355, OKG_RS10680, OKG_RS04900, OKG_RS15435, OKG_RS13745, OKG_RS05895, 1138920.3.1421_36.peg, 1138920.3.1144_45.peg